Cationic antimicrobial peptide (CAMP) resistance - Leptolyngbya sp. BL0902
KEGG pathway lepb01503
Organism: Leptolyngbya sp. BL0902 (Prokaryotes > Bacteria > Cyanobacteriota > Leptolyngbya)
The steps and any description are KEGG's general ones. This genome's genes are matched to them by orthology.
Only part of this genome's gene assignments is listed here.
Class: Human Diseases > Drug resistance: antimicrobial

[Genes]
- GFS31_03790: N-acetylmuramoyl-L-alanine amidase [K01448; EC 3.5.1.28]
- GFS31_25960: RND transporter [K18138]
